Glycolysis/gluconeogenesis in Blautia nov ERR1022306
Subsystem of AGORA2 Blautia nov ERR1022306, a genome-scale metabolic model of Blautia nov ERR1022306, version 2.01. It holds 29 reactions and 37 genes.

reaction | equation | compartment | EC | gene rule | PMID
6-phospho-beta-glucosidase | H2O + Salicin 6-phosphate → 2-(Hydroxymethyl)phenol + D-Glucose 6-phosphate | cytosol | 3.2.1.86 | ERR1022306.contigs.RAST.CDS.989 or ERR1022306.contigs.RAST.CDS.2714 | -
alpha-D-Glucose 6-phosphate ketol-isomerase | D-Glucose 6-phosphate ⇌ beta-D-glucose 6-phosphate | cytosol | 5.3.1.9 | ERR1022306.contigs.RAST.CDS.1071 | -
beta-D-Glucose 6-phosphate ketol-isomerase | beta-D-glucose 6-phosphate ⇌ D-Fructose 6-phosphate | cytosol | 5.3.1.9 | ERR1022306.contigs.RAST.CDS.1071 | -
Phosphofructokinase | ATP + D-Fructose 6-phosphate → ADP + D-Fructose 1,6-bisphosphate + H+ | cytosol | 2.7.1.11 | ERR1022306.contigs.RAST.CDS.2358 or ERR1022306.contigs.RAST.CDS.2719 or ERR1022306.contigs.RAST.CDS.708 | -
Fructose-Bisphosphate Aldolase | D-Fructose 1,6-bisphosphate ⇌ Dihydroxyacetone phosphate + Glyceraldehyde 3-phosphate | cytosol | 4.1.2.13 | ERR1022306.contigs.RAST.CDS.2977 or ERR1022306.contigs.RAST.CDS.2179 | -
Triose-Phosphate Isomerase | Dihydroxyacetone phosphate ⇌ Glyceraldehyde 3-phosphate | cytosol | 5.3.1.1 | (ERR1022306.contigs.RAST.CDS.3363 or ERR1022306.contigs.RAST.CDS.3331) or ERR1022306.contigs.RAST.CDS.2841 | -
Glyceraldehyde-3-Phosphate Dehydrogenase | Glyceraldehyde 3-phosphate + NAD+ + phosphate ⇌ 3-Phospho-D-glyceroyl phosphate + H+ + NADH | cytosol | 1.2.1.12, 1.2.1.59 | ERR1022306.contigs.RAST.CDS.2839 | -
Acylphosphatase | 3-Phospho-D-glyceroyl phosphate + H2O → 3-Phospho-D-glycerate + H+ + phosphate | cytosol | 3.6.1.7 | ERR1022306.contigs.RAST.CDS.2565 | -
Phosphoglycerate Kinase | 3-Phospho-D-glycerate + ATP ⇌ 3-Phospho-D-glyceroyl phosphate + ADP | cytosol | 2.7.2.3 | ERR1022306.contigs.RAST.CDS.2840 | -
Phosphoglycerate Mutase | D-Glycerate 2-phosphate ⇌ 3-Phospho-D-glycerate | cytosol | 5.4.2.1, 5.4.2.11, 5.4.2.12 | ERR1022306.contigs.RAST.CDS.1546 or ERR1022306.contigs.RAST.CDS.2847 | -
Fructose-Bisphosphatase | D-Fructose 1,6-bisphosphate + H2O → D-Fructose 6-phosphate + phosphate | cytosol | 3.1.3.11 | ERR1022306.contigs.RAST.CDS.912 | -
Glucose-6-Phosphate Isomerase | D-Glucose 6-phosphate ⇌ D-Fructose 6-phosphate | cytosol | 5.3.1.9 | ERR1022306.contigs.RAST.CDS.1071 | -
Salicin 6 phosphate glucohydrolase | H2O + Salicin 6-phosphate → 2-(Hydroxymethyl)phenol + beta-D-glucose 6-phosphate | cytosol | 3.2.1.86 | ERR1022306.contigs.RAST.CDS.2714 or ERR1022306.contigs.RAST.CDS.989 | -
Arbutin 6-phosphate glucohydrolase | Arbutin 6-phosphate + H2O → D-Glucose 6-phosphate + Hydroquinone | cytosol | 3.2.1.86 | ERR1022306.contigs.RAST.CDS.2714 or ERR1022306.contigs.RAST.CDS.989 | -
Arbutin 6-phosphate glucohydrolase | Arbutin 6-phosphate + H2O → beta-D-glucose 6-phosphate + Hydroquinone | cytosol | 3.2.1.86 | ERR1022306.contigs.RAST.CDS.2714 or ERR1022306.contigs.RAST.CDS.989 | -
alcohol dehydrogenase (ethanol) | Ethanol + NAD+ ⇌ Acetaldehyde + H+ + NADH | cytosol | 1.1.1.1, 1.1.1.71 | ERR1022306.contigs.RAST.CDS.3115 or ERR1022306.contigs.RAST.CDS.2224 or ERR1022306.contigs.RAST.CDS.2202 or ERR1022306.contigs.RAST.CDS.1429 or ERR1022306.contigs.RAST.CDS.2249 or ERR1022306.contigs.RAST.CDS.3167 | -
Aldehyde Dehydrogenase (Acetaldehyde, NAD) | Acetaldehyde + H2O + NAD+ → Acetate + 2 H+ + NADH | cytosol | 1.2.1.3, 1.2.1.5 | ERR1022306.contigs.RAST.CDS.2223 | -
6-phospho-beta-glucosidase | 6-Phospho-beta-D-glucosyl-(1,4)-D-glucose + H2O → D-Glucose 6-phosphate + D-glucose | cytosol | 3.2.1.86 | ERR1022306.contigs.RAST.CDS.2714 or ERR1022306.contigs.RAST.CDS.989 | -
aldose 1-epimerase (glucose), reversible | beta D-glucose ⇌ D-glucose | cytosol | 5.1.3.3 | ERR1022306.contigs.RAST.CDS.427 | -
Hexokinase (D-Glucose:ATP) | ATP + D-glucose → ADP + D-Glucose 6-phosphate + H+ | cytosol | 2.7.1.1, 2.7.1.2 | ERR1022306.contigs.RAST.CDS.512 | -
Enolase | D-Glycerate 2-phosphate ⇌ H2O + Phosphoenolpyruvate | cytosol | 4.2.1.11 | ERR1022306.contigs.RAST.CDS.147 or ERR1022306.contigs.RAST.CDS.294 | -
Pyruvate Kinase | ADP + H+ + Phosphoenolpyruvate → ATP + Pyruvate | cytosol | 2.7.1.40 | ERR1022306.contigs.RAST.CDS.823 | -
L-Lactate Dehydrogenase | L-lactate + NAD+ ⇌ H+ + NADH + Pyruvate | cytosol | 1.1.1.27 | ERR1022306.contigs.RAST.CDS.3142 | -
Pyruvate,phosphate dikinase. | ATP + phosphate + Pyruvate → AMP + H+ + Phosphoenolpyruvate + Diphosphate | cytosol | 2.7.9.1 | ERR1022306.contigs.RAST.CDS.3473 | -
fructose-1-phosphate kinase | ATP + D-Fructose 1-phosphate → ADP + D-Fructose 1,6-bisphosphate + H+ | cytosol | 2.7.1.56 | unknown gene and (ERR1022306.contigs.RAST.CDS.3482 or ERR1022306.contigs.RAST.CDS.2183) | -
glucose-1-phosphate adenylyltransferase | ATP + D-Glucose 1-phosphate + H+ → ADP alpha-D-glucoside(2-) + Diphosphate | cytosol | 2.7.7.27 | ERR1022306.contigs.RAST.CDS.184 and (ERR1022306.contigs.RAST.CDS.2701 or ERR1022306.contigs.RAST.CDS.185 or ERR1022306.contigs.RAST.CDS.2700) | -
ATPD-glucose 6-phosphotransferase | ATP + beta D-glucose → ADP + beta-D-glucose 6-phosphate + H+ | cytosol | 2.7.1.1 | ERR1022306.contigs.RAST.CDS.512 | -
Phosphofructokinase | ATP + D-Tagatose 6-phosphate → ADP + H+ + D-Tagatose 1,6-biphosphate | cytosol | 2.7.1.11 | ((ERR1022306.contigs.RAST.CDS.2183 or ERR1022306.contigs.RAST.CDS.3482) and unknown gene) or (ERR1022306.contigs.RAST.CDS.2358 or ERR1022306.contigs.RAST.CDS.2719 or ERR1022306.contigs.RAST.CDS.708) | -
D-Glyceraldehyde:NAD+ Oxidoreductase Ec:1.2.1.3 | D-Glyceraldehyde + H2O + NAD+ ⇌ D-glycerate + 2 H+ + NADH | cytosol | 1.2.1.3 | ERR1022306.contigs.RAST.CDS.2223 | -

Genes: ERR1022306.contigs.RAST.CDS.989, ERR1022306.contigs.RAST.CDS.2714, ERR1022306.contigs.RAST.CDS.2565, ERR1022306.contigs.RAST.CDS.3115, ERR1022306.contigs.RAST.CDS.2224, ERR1022306.contigs.RAST.CDS.2202, ERR1022306.contigs.RAST.CDS.1429, ERR1022306.contigs.RAST.CDS.2249, ERR1022306.contigs.RAST.CDS.3167, ERR1022306.contigs.RAST.CDS.2223, ERR1022306.contigs.RAST.CDS.147, ERR1022306.contigs.RAST.CDS.294, ERR1022306.contigs.RAST.CDS.2977, ERR1022306.contigs.RAST.CDS.2179, ERR1022306.contigs.RAST.CDS.912, ERR1022306.contigs.RAST.CDS.3482, ERR1022306.contigs.RAST.CDS.2183, ERR1022306.contigs.RAST.CDS.1071, ERR1022306.contigs.RAST.CDS.427, ERR1022306.contigs.RAST.CDS.2839, ERR1022306.contigs.RAST.CDS.184, ERR1022306.contigs.RAST.CDS.2701, ERR1022306.contigs.RAST.CDS.185, ERR1022306.contigs.RAST.CDS.2700, ERR1022306.contigs.RAST.CDS.512, ERR1022306.contigs.RAST.CDS.3142, ERR1022306.contigs.RAST.CDS.2358, ERR1022306.contigs.RAST.CDS.2719, ERR1022306.contigs.RAST.CDS.708, ERR1022306.contigs.RAST.CDS.2840, ERR1022306.contigs.RAST.CDS.1546, ERR1022306.contigs.RAST.CDS.2847, ERR1022306.contigs.RAST.CDS.3473, ERR1022306.contigs.RAST.CDS.823, ERR1022306.contigs.RAST.CDS.3363, ERR1022306.contigs.RAST.CDS.3331, ERR1022306.contigs.RAST.CDS.2841